One subsystem of AGORA2 Streptococcus pneumoniae CGSP14, a genome-scale metabolic model of Streptococcus pneumoniae CGSP14, version 2.01: 20 reactions and 8 genes.

1. Amylomaltase (maltotriose), EC 2.4.1.25
   Maltose + maltotriose -> D-glucose + Maltotetraose  (cytosol)
   Genes: SPCG_RS10980

2. beta-glucosidase (methyl-alpha-D-glucoside), EC 3.2.1.21
   H2O + alpha-Methyl-D-glucoside <-> D-glucose + methanol  (cytosol)
   Genes: SPCG_RS10480 or SPCG_RS01440

3. beta-glucosidase, EC 3.2.1.21
   H2O + beta-Methylglucoside <-> D-glucose + methanol  (cytosol)
   Genes: SPCG_RS01440 or SPCG_RS10480

4. Amylomaltase (maltotetraose), EC 2.4.1.25
   Maltose + Maltotetraose -> D-glucose + maltopentaose  (cytosol)
   Genes: SPCG_RS10980

5. Amylomaltase (maltopentaose), EC 2.4.1.25
   Maltose + maltopentaose -> D-glucose + Maltohexaose  (cytosol)
   Genes: SPCG_RS10980

6. Amylomaltase (maltohexaose), EC 2.4.1.25
   Maltose + Maltohexaose -> D-glucose + maltoheptaose  (cytosol)
   Genes: SPCG_RS10980

7. Maltodextrin phosphorylase (maltoheptaose), EC 2.4.1.1
   maltoheptaose + phosphate <-> D-Glucose 1-phosphate + Maltohexaose  (cytosol)
   Genes: SPCG_RS10975

8. Maltodextrin phosphorylase (maltopentaose), EC 2.4.1.1
   maltopentaose + phosphate <-> D-Glucose 1-phosphate + Maltotetraose  (cytosol)
   Genes: SPCG_RS10975

9. Maltodextrin phosphorylase (maltohexaose), EC 2.4.1.1
   Maltohexaose + phosphate <-> D-Glucose 1-phosphate + maltopentaose  (cytosol)
   Genes: SPCG_RS10975

10. Alpha-Amylase, Extracellular (Glygn2 -> Glygn4)
   glycogen, structure 2 (glycogenin-1,6-{7[1,4-Glc], 4[1,4-Glc]}) + 8 H2O -> 8 D-glucose + glycogen, structure 4 (glycogenin-1,6-{2[1,4-Glc], [1,4-Glc]})  (extracellular space)

11. Oligo-1, 6-Glucosidase (Glygn4 -> Glygn5), Extracellular
   glycogen, structure 4 (glycogenin-1,6-{2[1,4-Glc], [1,4-Glc]}) + H2O -> D-glucose + glycogen, structure 5 (glycogenin-2[1,4-Glc])  (extracellular space)

12. Glucoamylase, Extracellular (Glygn5 -> Malt)
   glycogen, structure 5 (glycogenin-2[1,4-Glc]) + H2O -> Tyr-194 of apo-glycogenin protein (primer for glycogen synthesis) + Maltose  (extracellular space)

13. 1,4-beta-D-Glucan glucohydrolase, EC 3.2.1.21
   cellobiose + H2O -> 2 D-glucose  (cytosol)
   Genes: SPCG_RS10480 or SPCG_RS01440

14. beta-fructofuranosidase, EC 3.2.1.26
   H2O + Sucrose 6-phosphate -> D-Fructose + D-Glucose 6-phosphate  (cytosol)

15. glycogen synthase (ADPGlc), EC 2.4.1.21
   ADP alpha-D-glucoside(2-) -> ADP + Glycogen + H+  (cytosol)
   Genes: SPCG_RS05995

16. glycogen phosphorylase
   Glycogen + phosphate -> D-Glucose 1-phosphate  (cytosol)
   Genes: SPCG_RS10975

17. Alpha-Glucosidase, EC 3.2.1.20
   H2O + Maltose -> 2 D-glucose  (cytosol)
   Genes: SPCG_RS01655

18. maltose-6-phosphate hydrolase, EC 3.2.1.122
   H2O + Maltose 6-phosphate -> D-Glucose 6-phosphate + D-glucose  (cytosol)

19. maltose O-acetyltransferase, EC 2.3.1.79
   Acetyl-CoA + Maltose <-> Acetyl-maltose + CoA  (cytosol)
   Genes: SPCG_RS09035

20. trehalose-6-phosphate hydrolase, EC 3.2.1.93
   H2O + alpha,alpha-Trehalose 6-phosphate -> D-Glucose 6-phosphate + D-glucose  (cytosol)
   Genes: SPCG_RS09620

Subsystem: Starch and sucrose metabolism